Transport, Inner Membrane in Staphylococcus sciuri FDAARGOS 285
Subsystem of EMBL GEMs Staphylococcus sciuri FDAARGOS 285, a genome-scale metabolic model of Staphylococcus sciuri FDAARGOS 285. It holds 84 reactions and 44 genes.
The model file names no subsystems; reactions are grouped by the subsystem or pathway that their identifiers have in BiGG, VMH, KEGG or MetaCyc, so a group may be only a fragment of its pathway.

1. 1,2 diacylglycerol transport via flipping (periplasm to cytoplasm, n-C12:0)
   1,2-Diacyl-sn-glycerol (didodecanoyl, n-C12:0) [periplasm] => 1,2-Diacyl-sn-glycerol (didodecanoyl, n-C12:0) [cytosol]

2. 1,2 diacylglycerol transport via flipping (periplasm to cytoplasm, n-C14:0)
   1,2-Diacyl-sn-glycerol (ditetradecanoyl, n-C14:0) [periplasm] => 1,2-Diacyl-sn-glycerol (ditetradecanoyl, n-C14:0) [cytosol]

3. 1,2 diacylglycerol transport via flipping (periplasm to cytoplasm, n-C14:1)
   1,2-Diacyl-sn-glycerol (ditetradec-7-enoyl, n-C14:1) [periplasm] => 1,2-Diacyl-sn-glycerol (ditetradec-7-enoyl, n-C14:1) [cytosol]

4. 1,2 diacylglycerol transport via flipping (periplasm to cytoplasm, n-C16:1)
   1,2-Diacyl-sn-glycerol (dihexadec-9-enoyl, n-C16:1) [periplasm] => 1,2-Diacyl-sn-glycerol (dihexadec-9-enoyl, n-C16:1) [cytosol]

5. 1,2 diacylglycerol transport via flipping (periplasm to cytoplasm, n-C18:0)
   1,2-Diacyl-sn-glycerol (dioctadecanoyl, n-C18:0) [periplasm] => 1,2-Diacyl-sn-glycerol (dioctadecanoyl, n-C18:0) [cytosol]

6. 1,2 diacylglycerol transport via flipping (periplasm to cytoplasm, n-C18:1)
   1,2-Diacyl-sn-glycerol (dioctadec-11-enoyl, n-C18:1) [periplasm] => 1,2-Diacyl-sn-glycerol (dioctadec-11-enoyl, n-C18:1) [cytosol]

7. 2-Acyl-sn-glycero-3-phosphatidate (n-C16:0) transporter via facilitated diffusion (periplasm)
   2-hexadecanoyl-sn-glycerol 3-phosphate [periplasm] => 2-hexadecanoyl-sn-glycerol 3-phosphate [cytosol]

8. 2-Acyl-sn-glycero-3-phosphoethanolamine (n-C12:0) transporter via facilitated diffusion (periplasm)
   2-Acyl-sn-glycero-3-phosphoethanolamine (n-C12:0) [periplasm] => 2-Acyl-sn-glycero-3-phosphoethanolamine (n-C12:0) [cytosol]

9. 2-Acyl-sn-glycero-3-phosphoethanolamine (n-C14:0) transporter via facilitated diffusion (periplasm)
   2-Acyl-sn-glycero-3-phosphoethanolamine (n-C14:0) [periplasm] => 2-Acyl-sn-glycero-3-phosphoethanolamine (n-C14:0) [cytosol]

10. 2-Acyl-sn-glycero-3-phosphoethanolamine (n-C14:1) transporter via facilitated diffusion (periplasm)
   2-Acyl-sn-glycero-3-phosphoethanolamine (n-C14:1) [periplasm] => 2-Acyl-sn-glycero-3-phosphoethanolamine (n-C14:1) [cytosol]

11. 2-Acyl-sn-glycero-3-phosphoethanolamine (n-C16:0) transporter via facilitated diffusion (periplasm)
   2-Acyl-sn-glycero-3-phosphoethanolamine (n-C16:0) [periplasm] => 2-Acyl-sn-glycero-3-phosphoethanolamine (n-C16:0) [cytosol]

12. 2-Acyl-sn-glycero-3-phosphoethanolamine (n-C16:1) transporter via facilitated diffusion (periplasm)
   2-Acyl-sn-glycero-3-phosphoethanolamine (n-C16:1) [periplasm] => 2-Acyl-sn-glycero-3-phosphoethanolamine (n-C16:1) [cytosol]

13. 2-Acyl-sn-glycero-3-phosphoethanolamine (n-C18:0) transporter via facilitated diffusion (periplasm)
   2-Acyl-sn-glycero-3-phosphoethanolamine (n-C18:0) [periplasm] => 2-Acyl-sn-glycero-3-phosphoethanolamine (n-C18:0) [cytosol]

14. 2-Acyl-sn-glycero-3-phosphoglycerol (n-C12:0) transporter via facilitated diffusion (periplasm)
   2-Acyl-sn-glycero-3-phosphoglycerol (n-C12:0) [periplasm] => 2-Acyl-sn-glycero-3-phosphoglycerol (n-C12:0) [cytosol]

15. 2-Acyl-sn-glycero-3-phosphoglycerol (n-C14:0) transporter via facilitated diffusion (periplasm)
   2-Acyl-sn-glycero-3-phosphoglycerol (n-C14:0) [periplasm] => 2-Acyl-sn-glycero-3-phosphoglycerol (n-C14:0) [cytosol]

16. 2-Acyl-sn-glycero-3-phosphoglycerol (n-C16:1) transporter via facilitated diffusion (periplasm)
   2-Acyl-sn-glycero-3-phosphoglycerol (n-C16:1) [periplasm] => 2-Acyl-sn-glycero-3-phosphoglycerol (n-C16:1) [cytosol]

17. 2-Acyl-sn-glycero-3-phosphoglycerol (n-C18:1) transporter via facilitated diffusion (periplasm)
   2-Acyl-sn-glycero-3-phosphoglycerol (n-C18:1) [periplasm] => 2-Acyl-sn-glycero-3-phosphoglycerol (n-C18:1) [cytosol]

18. 4 hydroxyphenylacetate transport in via proton symport periplasm
   H+ [periplasm] + 4-Hydroxyphenylacetate [periplasm] => H+ [cytosol] + 4-Hydroxyphenylacetate [cytosol]
   Genes: WP_058592184.1

19. Adenosine transport in via proton symport (periplasm)
   Adenosine [periplasm] + H+ [periplasm] <=> Adenosine [cytosol] + H+ [cytosol]

20. D-alanyl-D-alanine (DalaDala) transport via ABC system (periplasm)
   ATP [cytosol] + H2O [cytosol] + D-Alanyl-D-alanine [periplasm] => ADP [cytosol] + D-Alanyl-D-alanine [cytosol] + H+ [cytosol] + Phosphate [cytosol]

21. L-alanine transport in via proton symport (periplasm)
   L-Alanine [periplasm] + H+ [periplasm] => L-Alanine [cytosol] + H+ [cytosol]
   Genes: WP_058590689.1 or WP_058590805.1

22. Allantoin transport in via proton symport (periplasm)
   Allantoin [periplasm] + H+ [periplasm] <=> Allantoin [cytosol] + H+ [cytosol]
   Genes: WP_048540402.1

23. L-arabinose transport via proton antiport (periplasm)
   L-Arabinose [cytosol] + H+ [periplasm] => H+ [cytosol] + L-Arabinose [periplasm]
   Genes: WP_058592540.1 or WP_084755752.1

24. L-aspartate transport in via proton symport (periplasm)
   L-Aspartate [periplasm] + H+ [periplasm] => L-Aspartate [cytosol] + H+ [cytosol]
   Genes: WP_058591063.1

25. Beta-alanine transport in via proton symport (periplasm)
   Beta-Alanine [periplasm] + H+ [periplasm] => Beta-Alanine [cytosol] + H+ [cytosol]
   Genes: WP_058590689.1 or WP_058590805.1

26. Catechol transport via diffusion   periplasm
   Catechol [periplasm] <=> Catechol [cytosol]

27. Cellobiose transport via PEPPyr PTS
   Phosphoenolpyruvate [cytosol] + Cellobiose [extracellular space] => Pyruvate [cytosol] + 6pgg c [cytosol]
   Genes: (WP_016912884.1 and WP_048542211.1 and WP_058591215.1) or (WP_016912884.1 and WP_048541575.1 and WP_048541576.1 and WP_048542211.1 and WP_058591213.1) or (WP_016912884.1 and WP_048541575.1 and WP_048542211.1 and WP_058590804.1 and WP_058591215.1)

28. Citrate transport via succinate antiport (periplasm)
   Succinate [cytosol] + Citrate [periplasm] => Citrate [cytosol] + Succinate [periplasm]
   Genes: WP_048542929.1

29. CITt kt
   Citrate [periplasm] + H+ [periplasm] => Citrate [cytosol] + H+ [cytosol]
   Genes: WP_058591906.1

30. Cobalt transport out via proton antiporter (periplasm)
   Co2+ [cytosol] + H+ [periplasm] + Potassium [periplasm] => H+ [cytosol] + Potassium [cytosol] + Co2+ [periplasm]

31. L-carnitine outward transport (H+ antiport)
   L-Carnitine [periplasm] + H+ [periplasm] <=> L-Carnitine [cytosol] + H+ [cytosol]

32. D-alanine transport in via proton symport (periplasm)
   D-Alanine [periplasm] + H+ [periplasm] => D-Alanine [cytosol] + H+ [cytosol]
   Genes: WP_058590689.1 or WP_058590805.1

33. D-arabinose transport via proton antiport (periplasm)
   H+ [periplasm] + D Arabinose [cytosol] => H+ [cytosol] + D Arabinose [periplasm]
   Genes: WP_058592146.1 or WP_058592540.1 or WP_084755752.1

34. D-serine transport in via proton symport (periplasm)
   H+ [periplasm] + D-Serine [periplasm] => H+ [cytosol] + D-Serine [cytosol]
   Genes: WP_058590689.1 or WP_058590805.1

35. Fructose-6-phosphate transport via phosphate antiport (periplasm)
   2 Phosphate [cytosol] + D-Fructose 6-phosphate [periplasm] => D-Fructose 6-phosphate [cytosol] + 2 Phosphate [periplasm]
   Genes: WP_075578299.1

36. Enterochelin transport2 via ABC system periplasm
   ATP [cytosol] + Enterochelin [cytosol] + H2O [cytosol] => ADP [cytosol] + H+ [cytosol] + Phosphate [cytosol] + Enterochelin [periplasm]
   Genes: WP_058591426.1

37. Glucose-6-phosphate transport via phosphate antiport (periplasm)
   2 Phosphate [cytosol] + D-Glucose 6-phosphate [periplasm] => D-Glucose 6-phosphate [cytosol] + 2 Phosphate [periplasm]
   Genes: WP_075578299.1

38. D-galactose transport in via proton symport (periplasm)
   D-Galactose [periplasm] + H+ [periplasm] => D-Galactose [cytosol] + H+ [cytosol]
   Genes: WP_078355172.1

39. D-Glucosamine 6-phosphate transport via phosphate antiport (periplasm)
   2 Phosphate [cytosol] + D-Glucosamine 6-phosphate [periplasm] => D-Glucosamine 6-phosphate [cytosol] + 2 Phosphate [periplasm]
   Genes: WP_075578299.1

40. D-gluconate transport via proton symport, reversible (periplasm)
   D-Gluconate [periplasm] + H+ [periplasm] <=> D-Gluconate [cytosol] + H+ [cytosol]
   Genes: WP_048542173.1

41. D-glucose transport in via proton symport (periplasm)
   D-Glucose [periplasm] + H+ [periplasm] => D-Glucose [cytosol] + H+ [cytosol]
   Genes: WP_078355172.1

42. D-glucuronate transport via proton symport, reversible (periplasm)
   D-Glucuronate [periplasm] + H+ [periplasm] <=> D-Glucuronate [cytosol] + H+ [cytosol]
   Genes: WP_048541248.1

43. L-glutamate transport via proton symport, reversible (periplasm)
   L-Glutamate [periplasm] + H+ [periplasm] <=> L-Glutamate [cytosol] + H+ [cytosol]
   Genes: WP_058591063.1

44. Glycine transport in via proton symport (periplasm)
   Glycine [periplasm] + H+ [periplasm] => Glycine [cytosol] + H+ [cytosol]
   Genes: WP_058590689.1 or WP_058590805.1

45. H2O transport via diffusion (periplasm)
   H2O [periplasm] <=> H2O [cytosol]
   Genes: WP_088592811.1 (can also be spontaneous)

46. Hexanoate transport via proton symport, reversible (periplasm)
   H+ [periplasm] + Hexanoate (n-C6:0) [periplasm] <=> H+ [cytosol] + Hexanoate (n-C6:0) [cytosol]

47. ICITt kt
   H+ [periplasm] + Isocitrate [periplasm] <=> H+ [cytosol] + Isocitrate [cytosol]
   Genes: WP_058591906.1

48. Na+/myo-inositol symporter (periplasm)
   Myo-Inositol [periplasm] + Sodium [periplasm] => Myo-Inositol [cytosol] + Sodium [cytosol]
   Genes: WP_088592696.1

49. L-alanyl-L-glutamate transport in via proton symport (periplasm)
   L-alanine-L-glutamate [periplasm] + H+ [periplasm] => L-alanine-L-glutamate [cytosol] + H+ [cytosol]
   Genes: WP_048539941.1 or WP_078355508.1

50. Lactose transport via proton aniport (periplasm)
   Lactose [cytosol] + H+ [periplasm] => H+ [cytosol] + Lactose [periplasm]
   Genes: WP_048541241.1 or WP_058592540.1 or WP_084755752.1

51. Mannose-6-phosphate transport via phosphate antiport (periplasm)
   2 Phosphate [cytosol] + D-Mannose 6-phosphate [periplasm] => D-Mannose 6-phosphate [cytosol] + 2 Phosphate [periplasm]
   Genes: WP_075578299.1

52. S-methylmethionine permease (periplasm)
   H+ [periplasm] + S-Methyl-L-methionine [periplasm] => H+ [cytosol] + S-Methyl-L-methionine [cytosol]
   Genes: WP_088592176.1

53. Phosphatidate transport via ABC system (n-C12:0, periplasm)
   ATP [cytosol] + H2O [cytosol] + 1,2-didodecanoyl-sn-glycerol 3-phosphate [cytosol] => ADP [cytosol] + H+ [cytosol] + Phosphate [cytosol] + 1,2-didodecanoyl-sn-glycerol 3-phosphate [periplasm]
   Genes: WP_078354783.1 or WP_080690511.1 or WP_084754699.1

54. Phosphatidate transport via ABC system (n-C14:0, periplasm)
   ATP [cytosol] + H2O [cytosol] + 1,2-ditetradecanoyl-sn-glycerol 3-phosphate [cytosol] => ADP [cytosol] + H+ [cytosol] + Phosphate [cytosol] + 1,2-ditetradecanoyl-sn-glycerol 3-phosphate [periplasm]
   Genes: WP_078354783.1 or WP_080690511.1 or WP_084754699.1

55. Phosphatidate transport via ABC system (n-C14:1, periplasm)
   ATP [cytosol] + H2O [cytosol] + 1,2-ditetradec-7-enoyl-sn-glycerol 3-phosphate [cytosol] => ADP [cytosol] + H+ [cytosol] + Phosphate [cytosol] + 1,2-ditetradec-7-enoyl-sn-glycerol 3-phosphate [periplasm]
   Genes: WP_078354783.1 or WP_080690511.1 or WP_084754699.1

56. Phosphatidate transport via ABC system (n-C16:0, periplasm)
   ATP [cytosol] + H2O [cytosol] + 1,2-dihexadecanoyl-sn-glycerol 3-phosphate [cytosol] => ADP [cytosol] + H+ [cytosol] + Phosphate [cytosol] + 1,2-dihexadecanoyl-sn-glycerol 3-phosphate [periplasm]
   Genes: WP_078354783.1 or WP_080690511.1 or WP_084754699.1

57. Phosphatidate transport via ABC system (n-C16:1, periplasm)
   ATP [cytosol] + H2O [cytosol] + 1,2-dihexadec-9-enoyl-sn-glycerol 3-phosphate [cytosol] => ADP [cytosol] + H+ [cytosol] + Phosphate [cytosol] + 1,2-dihexadec-9-enoyl-sn-glycerol 3-phosphate [periplasm]
   Genes: WP_078354783.1 or WP_080690511.1 or WP_084754699.1

58. Phosphatidate transport via ABC system (n-C18:0, periplasm)
   ATP [cytosol] + H2O [cytosol] + 1,2-dioctadecanoyl-sn-glycerol 3-phosphate [cytosol] => ADP [cytosol] + H+ [cytosol] + Phosphate [cytosol] + 1,2-dioctadecanoyl-sn-glycerol 3-phosphate [periplasm]
   Genes: WP_078354783.1 or WP_080690511.1 or WP_084754699.1

59. Phosphatidate transport via ABC system (n-C18:1, periplasm)
   ATP [cytosol] + H2O [cytosol] + 1,2-dioctadec-11-enoyl-sn-glycerol 3-phosphate [cytosol] => ADP [cytosol] + H+ [cytosol] + Phosphate [cytosol] + 1,2-dioctadec-11-enoyl-sn-glycerol 3-phosphate [periplasm]
   Genes: WP_078354783.1 or WP_080690511.1 or WP_084754699.1

60. Phosphatidylethanolamine transport via ABC system (n-C12:0, periplasm)
   ATP [cytosol] + H2O [cytosol] + Phosphatidylethanolamine (didodecanoyl, n-C12:0) [cytosol] => ADP [cytosol] + H+ [cytosol] + Phosphate [cytosol] + Phosphatidylethanolamine (didodecanoyl, n-C12:0) [periplasm]
   Genes: WP_078354783.1 or WP_080690511.1 or WP_084754699.1 or WP_088592163.1

61. Phosphatidylethanolamine transport via ABC system (n-C14:0, periplasm)
   ATP [cytosol] + H2O [cytosol] + Phosphatidylethanolamine (ditetradecanoyl, n-C14:0) [cytosol] => ADP [cytosol] + H+ [cytosol] + Phosphate [cytosol] + Phosphatidylethanolamine (ditetradecanoyl, n-C14:0) [periplasm]
   Genes: WP_078354783.1 or WP_080690511.1 or WP_084754699.1

62. Phosphatidylethanolamine transport via ABC system (n-C14:1, periplasm)
   ATP [cytosol] + H2O [cytosol] + Phosphatidylethanolamine (ditetradec-7-enoyl, n-C14:1) [cytosol] => ADP [cytosol] + H+ [cytosol] + Phosphate [cytosol] + Phosphatidylethanolamine (ditetradec-7-enoyl, n-C14:1) [periplasm]
   Genes: WP_078354783.1 or WP_080690511.1 or WP_084754699.1

63. Phosphatidylethanolamine transport via ABC system (n-C16:0, periplasm)
   ATP [cytosol] + H2O [cytosol] + Phosphatidylethanolamine (dihexadecanoyl, n-C16:0) [cytosol] => ADP [cytosol] + H+ [cytosol] + Phosphate [cytosol] + Phosphatidylethanolamine (dihexadecanoyl, n-C16:0) [periplasm]
   Genes: WP_078354783.1 or WP_080690511.1 or WP_084754699.1 or WP_088592163.1

64. Phosphatidylethanolamine transport via ABC system (n-C16:1, periplasm)
   ATP [cytosol] + H2O [cytosol] + Phosphatidylethanolamine (dihexadec-9enoyl, n-C16:1) [cytosol] => ADP [cytosol] + H+ [cytosol] + Phosphate [cytosol] + Phosphatidylethanolamine (dihexadec-9enoyl, n-C16:1) [periplasm]
   Genes: WP_078354783.1 or WP_080690511.1 or WP_084754699.1 or WP_088592163.1

65. Phosphatidylethanolamine transport via ABC system (n-C18:0, periplasm)
   ATP [cytosol] + H2O [cytosol] + Phosphatidylethanolamine (dioctadecanoyl, n-C18:0) [cytosol] => ADP [cytosol] + H+ [cytosol] + Phosphate [cytosol] + Phosphatidylethanolamine (dioctadecanoyl, n-C18:0) [periplasm]
   Genes: WP_078354783.1 or WP_080690511.1 or WP_084754699.1 or WP_088592163.1

66. Phosphatidylglycerophosphate transport via ABC system (n-C12:0, periplasm)
   ATP [cytosol] + H2O [cytosol] + Phosphatidylglycerophosphate (didodecanoyl, n-C12:0) [cytosol] => ADP [cytosol] + H+ [cytosol] + Phosphate [cytosol] + Phosphatidylglycerophosphate (didodecanoyl, n-C12:0) [periplasm]
   Genes: WP_078354783.1 or WP_080690511.1 or WP_084754699.1 or WP_088592163.1

67. Phosphatidylglycerophosphate transport via ABC system (n-C14:0, periplasm)
   ATP [cytosol] + H2O [cytosol] + Phosphatidylglycerophosphate (ditetradecanoyl, n-C14:0) [cytosol] => ADP [cytosol] + H+ [cytosol] + Phosphate [cytosol] + Phosphatidylglycerophosphate (ditetradecanoyl, n-C14:0) [periplasm]
   Genes: WP_078354783.1 or WP_080690511.1 or WP_084754699.1

68. Phosphatidylglycerophosphate transport via ABC system (n-C16:1, periplasm)
   ATP [cytosol] + H2O [cytosol] + Phosphatidylglycerophosphate (dihexadec-9-enoyl, n-C16:1) [cytosol] => ADP [cytosol] + H+ [cytosol] + Phosphate [cytosol] + Phosphatidylglycerophosphate (dihexadec-9-enoyl, n-C16:1) [periplasm]
   Genes: WP_078354783.1 or WP_080690511.1 or WP_084754699.1 or WP_088592163.1

69. Phosphatidylglycerophosphate transport via ABC system (n-C18:1, periplasm)
   ATP [cytosol] + H2O [cytosol] + Phosphatidylglycerophosphate (dioctadec-11-enoyl, n-C18:1) [cytosol] => ADP [cytosol] + H+ [cytosol] + Phosphate [cytosol] + Phosphatidylglycerophosphate (dioctadec-11-enoyl, n-C18:1) [periplasm]
   Genes: WP_078354783.1 or WP_080690511.1 or WP_084754699.1 or WP_088592163.1

70. Putrescine transport via ABC system (periplasm), EC 3.6.3.31
   ATP [cytosol] + H2O [cytosol] + Putrescine [periplasm] => ADP [cytosol] + H+ [cytosol] + Phosphate [cytosol] + Putrescine [cytosol]
   Genes: WP_058590684.1

71. Putrescine transport in via proton symport
   H+ [periplasm] + Putrescine [periplasm] => H+ [cytosol] + Putrescine [cytosol]
   Genes: WP_049319463.1

72. Salmochelin S4 transport via ABC system periplasm
   ATP [cytosol] + H2O [cytosol] + Salmochelin-S4 [cytosol] => ADP [cytosol] + H+ [cytosol] + Phosphate [cytosol] + Salmochelin-S4 [periplasm]
   Genes: WP_058591426.1

73. Uridine transport in via proton symport (periplasm)
   H+ [periplasm] + Uridine [periplasm] <=> H+ [cytosol] + Uridine [cytosol]

74. L-cysteine export via ABC system (cytoplasm to periplasm), EC 3.6.3.21
   ATP [cytosol] + L-Cysteine [cytosol] + H2O [cytosol] => ADP [cytosol] + H+ [cytosol] + Phosphate [cytosol] + L-Cysteine [periplasm]
   Genes: WP_088592497.1 and WP_088592498.1

75. L-cysteine uptake via ABC system (periplasm), EC 3.6.3.21
   ATP [cytosol] + H2O [cytosol] + L-Cysteine [periplasm] => ADP [cytosol] + L-Cysteine [cytosol] + H+ [cytosol] + Phosphate [cytosol]
   Genes: WP_037590061.1 and WP_048541474.1 and WP_058590840.1

76. L-cysteine export via facilitated transport
   L-Cysteine [cytosol] => L-Cysteine [periplasm]
   Genes: WP_058592169.1 or WP_058592428.1

77. Glutathione export via ABC system (cytoplasm to periplasm)
   ATP [cytosol] + Reduced glutathione [cytosol] + H2O [cytosol] => ADP [cytosol] + H+ [cytosol] + Phosphate [cytosol] + Reduced glutathione [periplasm]
   Genes: WP_088592164.1 or (WP_088592497.1 and WP_088592498.1)

78. Reduced glutathione via ABC system (periplasm)
   ATP [cytosol] + H2O [cytosol] + Reduced glutathione [periplasm] => ADP [cytosol] + Reduced glutathione [cytosol] + H+ [cytosol] + Phosphate [cytosol]

79. L-lysine transport in via proton symport (periplasm)
   H+ [periplasm] + L-Lysine [periplasm] => H+ [cytosol] + L-Lysine [cytosol]
   Genes: WP_049319463.1

80. L-lysine transport out via proton antiport (cytoplasm to periplasm)
   L-Lysine [cytosol] + H+ [periplasm] => H+ [cytosol] + L-Lysine [periplasm]
   Genes: WP_058592251.1

81. Melibiose transport in via symport (periplasm)
   H+ [periplasm] + Melibiose [periplasm] => H+ [cytosol] + Melibiose [cytosol]

82. Melibiose transport in via antiport (periplasm)
   Melibiose [cytosol] + H+ [periplasm] => H+ [cytosol] + Melibiose [periplasm]
   Genes: WP_058592540.1 or WP_084755752.1

83. L-threonine efflux transport via proton antiport (periplasm)
   L-Threonine [cytosol] + H+ [periplasm] => H+ [cytosol] + L-Threonine [periplasm]
   Genes: WP_058591591.1

84. L-threonine reversible transport via proton symport (periplasm)
   H+ [periplasm] + L-Threonine [periplasm] <=> H+ [cytosol] + L-Threonine [cytosol]

Genes: WP_058592184.1, WP_058590689.1, WP_058590805.1, WP_048540402.1, WP_058592540.1, WP_084755752.1, WP_058591063.1, WP_016912884.1, WP_048542211.1, WP_058591215.1, WP_048541575.1, WP_048541576.1, WP_058591213.1, WP_058590804.1, WP_048542929.1, WP_058591906.1, WP_088592497.1, WP_088592498.1, WP_037590061.1, WP_048541474.1, WP_058590840.1, WP_058592169.1, WP_058592428.1, WP_058592146.1, WP_075578299.1, WP_058591426.1, WP_078355172.1, WP_048542173.1, WP_048541248.1, WP_088592164.1, WP_088592811.1, WP_088592696.1, WP_048539941.1, WP_078355508.1, WP_048541241.1, WP_049319463.1, WP_058592251.1, WP_088592176.1, WP_078354783.1, WP_080690511.1, WP_084754699.1, WP_088592163.1, WP_058590684.1, WP_058591591.1